Glutathione metabolism in Saccharomyces cerevisiae S288C
Subsystem of The Consensus Genome-Scale Metabolic Model of Yeast (hongzhonglu/digital_cell_course), a genome-scale metabolic model of Saccharomyces cerevisiae S288C. It holds 20 reactions and 27 genes.

- H+ + hydrogen peroxide + TRX1 → 2 H2O + TRX1 disulphide in the peroxisome. hydrogen peroxide reductase (thioredoxin) (EC 1.11.1.15), encoded by (TRX2 and AHP1) or (TRX1 and AHP1). PMID 14640681. MetaNetX ID curated (PR #220) | model.S(608,437) curated (PR #222)
- H+ + hydrogen peroxide + TRX1 → 2 H2O + TRX1 disulphide in the nucleus. thioredoxin (EC 1.11.1.15), encoded by (TRX2 and DOT5) or (DOT5 and TRX1). PMID 12730197. MetaNetX ID curated (PR #220) | model.S(607,795) curated (PR #222)
- RX + glutathione ⇌ HX + R-S-glutathione in the endoplasmic reticulum. Glutathione S-transferase 1 (EC 2.5.1.18) (GST-I), encoded by GTT1. added after new annotation (PR #142) | MetaNetX ID curated (PR #220)
- H2O + R-S-Cysteinylglycine ⇌ L-glycine + S-Substituted L-cysteine in the cytoplasm. Cys-Gly metallodipeptidase DUG1 (EC 3.4.13.-) (Deficient in utilization of glutathione protein 1) (GSH degradosomal complex subunit DUG1), encoded by DUG1. added after new annotation (PR #142)
- H2O + L-cysteinylglycine ⇌ L-cysteine + L-glycine in the cytoplasm. L-cysteinylglycine dipeptidase (EC 3.4.13.-), encoded by DUG1. added after new annotation (PR #142)
- ATP + L-cysteine + L-glutamate → ADP + H+ + L-gamma-glutamyl-L-cysteine + phosphate in the cytoplasm. gamma-glutamylcysteine synthetase (EC 6.3.2.2), encoded by GSH1.
- H2O + N-(4-oxoglutarate)-L-cysteinylglycine ⇌ 2-oxoglutarate + L-cysteinylglycine in the cytoplasm. Deaminated glutathione amidase (dGSH amidase) (EC 3.5.1.-) (Nitrilase homolog 1), encoded by NIT2. added after new annotation (PR #142)
- H2O + N-(4-oxoglutarate)-L-cysteinylglycine ⇌ 2-oxoglutarate + L-cysteinylglycine in the mitochondrion. Deaminated glutathione amidase (dGSH amidase) (EC 3.5.1.-) (Nitrilase homolog 1), encoded by NIT2. added after new annotation (PR #142)
- S-adenosylmethioninamine + cadaverine → 5'-S-methyl-5'-thioadenosine + H+ + aminopropylcadaverine in the cytoplasm. S-adenosylmethioninamine:cadaverine 3-aminopropyltransferase (EC 2.5.1.16), encoded by SPE3 or SPE4. New rxns from databases curation (PR #304)
- glutathione + L-alanine → L-cysteinylglycine + L-gamma-glutamyl-L-alanine in the cytoplasm. g-glutamyltransferase (EC 2.3.2.2, 3.4.19.13), encoded by ECM38.
- glutathione disulfide + H+ + NADPH → 2 glutathione + NADP(+) in the cytoplasm. glutathione oxidoreductase (EC 1.8.1.7), encoded by (GRX1 and GLR1) or (GRX3 and GLR1) or (GRX2 and GLR1) or (GRX4 and GLR1).
- 2 glutathione + hydrogen peroxide → glutathione disulfide + 2 H2O in the cytoplasm. glutathione peridoxase (EC 1.11.1.15, 1.11.1.9), encoded by URE2 or GPX2 or GRX1 or GRX2 or HYR1 or GPX1. rxnDirection curated (PR #227)
- 2 glutathione + dehydroascorbate ⇌ glutathione disulfide + ascorbate in the cytoplasm. glutathione:dehydroascorbate oxidoreductase (EC 2.5.1.18, 1.8.5.1), encoded by ECM4. added after new annotation (PR #142) | MetaNetX ID curated (PR #220)
- glutathione → L-cysteinylglycine + 5-oxo-L-proline in the cytoplasm. Glutathione-specific gamma-glutamylcyclotransferase (Gamma-GCG) (EC 4.3.2.-), encoded by GCG1. added after new annotation (PR #142)
- glutathione + RX ⇌ HX + R-S-glutathione in the cytoplasm. Glutathione S-transferase 1 (EC 2.5.1.18) (GST-I), encoded by GTO3 or ECM4. added after new annotation (PR #142) | MetaNetX ID curated (PR #220)
- glutathione disulfide + H+ + NADPH → 2 glutathione + NADP(+) in the mitochondrion. glutathione oxidoreductase (EC 1.8.1.7), encoded by GRX5 and GLR1. PMID 14672937.
- 2 glutathione + hydrogen peroxide → glutathione disulfide + 2 H2O in the mitochondrion. glutathione peroxidase, mitochondria, encoded by GRX5. PMID 12138088. rxnDirection curated (PR #227)
- glutathione + RX ⇌ HX + R-S-glutathione in the mitochondrion. Glutathione S-transferase 1 (EC 2.5.1.18) (GST-I), encoded by GTT2. added after new annotation (PR #142) | MetaNetX ID curated (PR #220)
- H+ + hydrogen peroxide + TRX1 → 2 H2O + TRX1 disulphide in the cytoplasm. hydrogen peroxide reductase (thioredoxin) (EC 1.11.1.15), encoded by (TSA2 and TRX2) or (TSA2 and TRX1). PMID 15210711. MetaNetX ID curated (PR #220) | model.S(601,435) curated (PR #222)
- NADPH + TRX1 disulphide → NADP(+) + TRX1 in the cytoplasm. thioredoxin reductase (NADPH) (EC 1.8.1.9), encoded by (TRR1 and TRX2) or (TRR1 and TRX1) or TRR1. alternative MetaNetX ID MNXR137353 (PR #220) | model.S(601,796) curated (PR #222)

Genes: ECM38, GSH1, GRX1, GLR1, GRX3, GRX2, GRX4, GRX5, URE2, GPX2, HYR1, GPX1, TSA2, TRX2, TRX1, AHP1, DOT5, TRR1, GCG1, GTT1, GTO3, ECM4, GTT2, DUG1, NIT2, SPE3, SPE4